Leptolyngbya_sp.O-77 (paromita98/RECONSTRUCTION-OF-GENOME-SCALE-METABOLIC-MODEL): polyphosphate metabolism
Organism: an organism or community that the file does not name
3 reactions and 1 gene.

reaction | equation | compartment | EC | gene rule | PMID
rxn00104_c0: polyphosphate kinase | PPi + ATP <-> ADP + Triphosphate | cytosol | 2.7.4.1 | NZ_AP017367_1_1969369_1971435 | -
rxn02449_c0: Guanosine 3'-diphosphate 5'-triphosphate 5'-phosphohydrolase | H2O + Guanosine 5'-triphosphate,3'-diphosphate -> Phosphate + H+ + Guanosine 3',5'-bis(diphosphate) | cytosol | 3.6.1.40 | - | -
rxn09176_c0: polyphosphate kinase | Phosphate + ATP -> PPi + ADP | cytosol | 2.7.4.1 | NZ_AP017367_1_1969369_1971435 | -